Ether lipid metabolism in Legionella micdadei
Subsystem of 451.12 (emmamglass/PATHGENN), a genome-scale metabolic model of Legionella micdadei. It holds 3 reactions and 2 genes.
The model file names no subsystems; reactions are grouped by the subsystem or pathway that their identifiers have in BiGG, VMH, KEGG or MetaCyc, so a group may be only a fragment of its pathway.
Gene identifiers with a prefix, such as sku:Sulku_2659, appear to be sequence matches in KEGG and can belong to other species.

reaction | equation | compartment | EC | gene rule | PMID
rxn07264_c: Plasmanylcholine 2-acylhydrolase | 1-Radyl-2-acyl-sn-glycero-3-phosphocholine + H2O <=> 1-Alkyl-sn-glycero-3-phosphocholine + Carboxylic acid + H+ | cytosol | 3.1.1.4 | sku:Sulku_2659 | -
rxn07256_c: Plasmenylethanolamine 2-acylhydrolase | Plasmenylethanolamine + H2O <=> 1-Alkenylglycerophosphoethanolamine + Carboxylic acid + H+ | cytosol | 3.1.1.4 | sku:Sulku_2659 | -
rxn33140_c: R07385 | H2O + Plasmenylethanolamine <=> 2-Acyl-1-(1-alkenyl)-sn-glycero-3-phosphate + H+ + Aminoethanol | cytosol | 3.1.4.4 | hdi:HDIA_2150 | -

Genes: sku:Sulku_2659, hdi:HDIA_2150